A KEGG organism pathway
Organism: Pseudomonas quebecensis (Prokaryotes > Bacteria > other Gammaproteobacteria > Pseudomonas)
Projected from a reference pathway through KEGG orthologs, so not all of it need apply to this organism.
Only part of this genome's gene assignments is listed here.

[Reaction sequence 1]
Step 1: beta-D-Glucose 6-phosphate <=> D-Glucono-1,5-lactone 6-phosphate. beta-D-Glucose 6-phosphate + NADP+ <=> D-Glucono-1,5-lactone 6-phosphate + NADPH + H+ (R02736, EC 1.1.1.363, 1.1.1.49). Catalysed by glucose-6-phosphate 1-dehydrogenase: zwf (OSC50_04820), zwf (OSC50_13475). Alternatively: beta-D-Glucose 6-phosphate + NAD+ <=> D-Glucono-1,5-lactone 6-phosphate + NADH + H+ (R10907, EC 1.1.1.363). Catalysed by glucose-6-phosphate 1-dehydrogenase: zwf.
Step 2: D-Glucono-1,5-lactone 6-phosphate <=> 6-Phospho-D-gluconate. D-Glucono-1,5-lactone 6-phosphate + H2O <=> 6-Phospho-D-gluconate (R02035, EC 3.1.1.31). Catalysed by 6-phosphogluconolactonase: pgl (OSC50_04825); 6-phosphogluconolactonase: OSC50_10495.
Step 3: 6-Phospho-D-gluconate <=> D-Ribulose 5-phosphate. 6-Phospho-D-gluconate + NADP+ <=> D-Ribulose 5-phosphate + CO2 + NADPH + H+ (R01528, EC 1.1.1.44). Catalysed by 6-phosphogluconate dehydrogenase: gnd (OSC50_13480). Alternatively: 6-Phospho-D-gluconate + NAD+ <=> D-Ribulose 5-phosphate + CO2 + NADH + H+ (R10221, EC 1.1.1.343). Catalysed by 6-phosphogluconate dehydrogenase: gnd.
Step 4: D-Ribulose 5-phosphate <=> D-Xylulose 5-phosphate (R01529, EC 5.1.3.1). Catalysed by ribulose-phosphate 3-epimerase: rpe (OSC50_01520).
Step 5: From the product of step 3: D-Ribulose 5-phosphate <=> D-Ribose 5-phosphate. D-Ribose 5-phosphate <=> D-Ribulose 5-phosphate (R01056, EC 5.3.1.6). Catalysed by ribose 5-phosphate isomerase A: rpiA (OSC50_00115).
Step 6: D-Ribose 5-phosphate + D-Xylulose 5-phosphate <=> Sedoheptulose 7-phosphate + D-Glyceraldehyde 3-phosphate. Sedoheptulose 7-phosphate + D-Glyceraldehyde 3-phosphate <=> D-Ribose 5-phosphate + D-Xylulose 5-phosphate (R01641, EC 2.2.1.1). Catalysed by transketolase: tkt (OSC50_00730), tkt (OSC50_10135).
Step 7: Sedoheptulose 7-phosphate + D-Glyceraldehyde 3-phosphate <=> D-Erythrose 4-phosphate + D-Fructose 6-phosphate (R08575, EC 2.2.1.2). Catalysed by transaldolase: tal (OSC50_16655).
Step 8: D-Erythrose 4-phosphate + D-Xylulose 5-phosphate <=> D-Fructose 6-phosphate + D-Glyceraldehyde 3-phosphate. D-Fructose 6-phosphate + D-Glyceraldehyde 3-phosphate <=> D-Erythrose 4-phosphate + D-Xylulose 5-phosphate (R01067, EC 2.2.1.1). Catalysed by transketolase: tkt.
Step 9: D-Fructose 6-phosphate <=> alpha-D-Glucose 6-phosphate. alpha-D-Glucose 6-phosphate <=> D-Fructose 6-phosphate (R13199, EC 5.3.1.9). Catalysed by glucose-6-phosphate isomerase: pgi (OSC50_03010).
Step 10: alpha-D-Glucose 6-phosphate <=> beta-D-Glucose 6-phosphate (R02739, EC 5.3.1.9). Catalysed by glucose-6-phosphate isomerase: pgi.

[Reaction sequence 2 (genes listed for only part of it)]
Step 1: Oxaloacetate + Propanoyl-CoA <=> 2-Methylcitrate. 2-Methylcitrate + CoA <=> Propanoyl-CoA + Oxaloacetate + H2O (R00931, EC 2.3.3.5). Catalysed by 2-methylcitrate synthase: prpC (OSC50_05910).
Step 2: 2-Methylcitrate <=> 2-Methyl-trans-aconitate. 2-Methylcitrate <=> 2-Methyl-trans-aconitate + H2O (R11263, EC 4.2.1.117). Catalysed by 2-methylcitrate dehydratase (2-methyl-trans-aconitate forming): acnD (OSC50_05915).
Step 3: 2-Methyl-trans-aconitate <=> (Z)-But-2-ene-1,2,3-tricarboxylate (R11264, EC 5.3.3.-). Catalysed by 2-methylaconitate isomerase: prpF (OSC50_05920).
* Alternative to steps 2-3: 2-Methylcitrate <=> (Z)-But-2-ene-1,2,3-tricarboxylate. 2-Methylcitrate <=> (Z)-But-2-ene-1,2,3-tricarboxylate + H2O (R04424, EC 4.2.1.79). Catalysed by 2-methylcitrate dehydratase: prpD (OSC50_05925).
Step 4: (Z)-But-2-ene-1,2,3-tricarboxylate <=> (2S,3R)-3-Hydroxybutane-1,2,3-tricarboxylate. (2S,3R)-3-Hydroxybutane-1,2,3-tricarboxylate <=> (Z)-But-2-ene-1,2,3-tricarboxylate + H2O (R04425, EC 4.2.1.99). Catalysed by aconitate hydratase 2 / 2-methylisocitrate dehydratase: acnB (OSC50_10630); aconitate hydratase A / 2-methylisocitrate dehydratase: acnA (OSC50_16865).
Step 5: (2S,3R)-3-Hydroxybutane-1,2,3-tricarboxylate <=> Succinate. (2S,3R)-3-Hydroxybutane-1,2,3-tricarboxylate <=> Pyruvate + Succinate (R00409, EC 4.1.3.30). Catalysed by isocitrate/methylisocitrate lyase: aceA (OSC50_09410); methylisocitrate lyase: prpB (OSC50_05905).
Step 6: Succinate <=> Fumarate. Quinone + Succinate <=> Hydroquinone + Fumarate (R02164, EC 1.3.5.1). Catalysed by succinate dehydrogenase flavoprotein subunit: sdhA (OSC50_15725); succinate dehydrogenase iron-sulfur subunit: OSC50_15720; succinate dehydrogenase cytochrome b subunit: sdhC (OSC50_15735); succinate dehydrogenase membrane anchor subunit: sdhD (OSC50_15730).
Step 7: Fumarate <=> (S)-Malate. Reaction R01082.
Step 8: (S)-Malate <=> Oxaloacetate. (S)-Malate + Quinone <=> Oxaloacetate + Hydroquinone (R00361, EC 1.1.5.4). Catalysed by malate dehydrogenase (quinone): mqo (OSC50_16615), mqo (OSC50_19835).

[Reaction sequence 3 (genes listed for only part of it)]
Step 1: Sulfate <=> Adenylyl sulfate. ATP + Sulfate <=> Diphosphate + Adenylyl sulfate (R00529, EC 2.7.7.4). Catalysed by bifunctional enzyme CysN/CysC: cysN (OSC50_20560); sulfate adenylyltransferase subunit 2: cysD (OSC50_20570).
Step 2: Adenylyl sulfate <=> 3'-Phosphoadenylyl sulfate. ATP + Adenylyl sulfate <=> ADP + 3'-Phosphoadenylyl sulfate (R00509, EC 2.7.1.25). Catalysed by bifunctional enzyme CysN/CysC: cysN.
Step 3: 3'-Phosphoadenylyl sulfate <=> Sulfite. Thioredoxin + 3'-Phosphoadenylyl sulfate <=> Thioredoxin disulfide + Sulfite + Adenosine 3',5'-bisphosphate (R02021, EC 1.8.4.8). Catalysed by phosphoadenosine phosphosulfate reductase: OSC50_05860.
Step 4: Sulfite <=> Hydrogen sulfide. Reaction R00858 or R00859.

[Reaction sequence 4]
Step 1: Anthranilate <=> Catechol. Anthranilate + Oxygen + NADH + H+ <=> Catechol + Ammonia + CO2 + NAD+ (R00823, EC 1.14.12.1). Catalysed by anthranilate 1,2-dioxygenase (deaminating, decarboxylating) large subunit: antA (OSC50_03250); anthranilate 1,2-dioxygenase (deaminating, decarboxylating) small subunit: antB (OSC50_03245); anthranilate 1,2-dioxygenase reductase component: antC (OSC50_03240). Alternatively: Anthranilate + Oxygen + NADPH + H+ <=> Catechol + Ammonia + CO2 + NADP+ (R00825, EC 1.14.12.1). Catalysed by anthranilate 1,2-dioxygenase (deaminating, decarboxylating) large subunit: antA; anthranilate 1,2-dioxygenase (deaminating, decarboxylating) small subunit: antB; anthranilate 1,2-dioxygenase reductase component: antC.

[Reaction sequence 5 (genes listed for only part of it)]
Step 1: Catechol <=> cis,cis-Muconate. Catechol + Oxygen <=> cis,cis-Muconate (R00817, EC 1.13.11.1). Catalysed by catechol 1,2-dioxygenase: catA (OSC50_03275).
Step 2: cis,cis-Muconate <=> (S)-5-Oxo-2,5-dihydrofuran-2-acetate. Reaction R06989.
Step 3: (S)-5-Oxo-2,5-dihydrofuran-2-acetate <=> 2-Oxo-2,3-dihydrofuran-5-acetate (R06990, EC 5.3.3.4). Catalysed by muconolactone D-isomerase: catC (OSC50_03270).
Step 4: 2-Oxo-2,3-dihydrofuran-5-acetate <=> 3-Oxoadipate. Reaction R02991.

[Reaction sequence 6 (genes listed for only part of it)]
Step 1: CO2 + D-Ribulose 1,5-bisphosphate <=> 3-Phospho-D-glycerate. Reaction R00024.
Step 2: 3-Phospho-D-glycerate <=> 3-Phospho-D-glyceroyl phosphate. ATP + 3-Phospho-D-glycerate <=> ADP + 3-Phospho-D-glyceroyl phosphate (R01512, EC 2.7.2.3). Catalysed by phosphoglycerate kinase: OSC50_00740.
Step 3: 3-Phospho-D-glyceroyl phosphate <=> D-Glyceraldehyde 3-phosphate. Reaction R01061 or R01063.
Step 4: D-Glyceraldehyde 3-phosphate <=> Glycerone phosphate (R01015, EC 5.3.1.1). Catalysed by triosephosphate isomerase (TIM): tpiA (OSC50_02930).
Step 5: D-Glyceraldehyde 3-phosphate + Glycerone phosphate <=> D-Fructose 1,6-bisphosphate. D-Fructose 1,6-bisphosphate <=> Glycerone phosphate + D-Glyceraldehyde 3-phosphate (R01068, EC 4.1.2.13). Catalysed by fructose-bisphosphate aldolase, class II: fba (OSC50_00755).
Step 6: D-Fructose 1,6-bisphosphate <=> D-Fructose 6-phosphate. Reaction R00762.
Step 7: D-Fructose 6-phosphate + D-Glyceraldehyde 3-phosphate <=> D-Erythrose 4-phosphate + D-Xylulose 5-phosphate. Reaction R01067 (tkt), as in step 8 of reaction sequence 1.
Step 8: D-Erythrose 4-phosphate + Glycerone phosphate <=> Sedoheptulose 1,7-bisphosphate. Sedoheptulose 1,7-bisphosphate <=> Glycerone phosphate + D-Erythrose 4-phosphate (R01829, EC 4.1.2.13). Catalysed by fructose-bisphosphate aldolase, class II: fba.
Step 9: From the product of step 7: D-Erythrose 4-phosphate + D-Fructose 6-phosphate <=> Sedoheptulose 7-phosphate + D-Glyceraldehyde 3-phosphate. Reaction R08575 (tal), as in step 7 of reaction sequence 1.
Step 10: From the product of step 8: Sedoheptulose 1,7-bisphosphate <=> Sedoheptulose 7-phosphate. Reaction R01845.
Step 11: Sedoheptulose 7-phosphate + D-Glyceraldehyde 3-phosphate <=> D-Ribose 5-phosphate + D-Xylulose 5-phosphate. Reaction R01641 (tkt), as in step 6 of reaction sequence 1.
Step 12: D-Ribose 5-phosphate <=> D-Ribulose 5-phosphate. Reaction R01056 (rpiA), as in step 5 of reaction sequence 1.
Step 13: From the product of step 11: D-Xylulose 5-phosphate <=> D-Ribulose 5-phosphate. Reaction R01529 (rpe), as in step 4 of reaction sequence 1.
Step 14: D-Ribulose 5-phosphate <=> D-Ribulose 1,5-bisphosphate. Reaction R01523.

[Reaction sequence 7 (genes listed for only part of it)]
Step 1: Phosphoenolpyruvate <=> Oxaloacetate. Orthophosphate + Oxaloacetate <=> H2O + Phosphoenolpyruvate + CO2 (R00345, EC 4.1.1.31). Catalysed by phosphoenolpyruvate carboxylase: ppc (OSC50_18215).
Step 2: Oxaloacetate <=> L-Aspartate. Reaction R00355.
Step 3: L-Aspartate <=> Oxaloacetate. Reaction R00355.
Step 4: Oxaloacetate <=> Phosphoenolpyruvate. ATP + Oxaloacetate <=> ADP + Phosphoenolpyruvate + CO2 (R00341, EC 4.1.1.49). Catalysed by phosphoenolpyruvate carboxykinase (ATP): OSC50_23420.

[Further reactions]
* Acetyl-CoA <=> Malonyl-CoA. ATP + Acetyl-CoA + HCO3- <=> ADP + Orthophosphate + Malonyl-CoA (R00742, EC 6.4.1.2). Catalysed by acetyl-CoA carboxylase, biotin carboxylase subunit: accC (OSC50_21690); acetyl-CoA carboxylase carboxyl transferase subunit alpha: OSC50_17980; acetyl-CoA carboxylase carboxyl transferase subunit beta: accD (OSC50_07985); acetyl-CoA carboxylase biotin carboxyl carrier protein: accB (OSC50_21685).
* 3-Hydroxypropionyl-CoA <=> Propenoyl-CoA. 3-Hydroxypropionyl-CoA <=> Propenoyl-CoA + H2O (R03045, EC 4.2.1.17). Catalysed by 3-hydroxyacyl-CoA dehydrogenase / enoyl-CoA hydratase / 3-hydroxybutyryl-CoA epimerase / enoyl-CoA isomerase: fadB (OSC50_16810).
* Crotonoyl-CoA <=> (S)-3-Hydroxybutanoyl-CoA. (S)-3-Hydroxybutanoyl-CoA <=> Crotonoyl-CoA + H2O (R03026, EC 4.2.1.17). Catalysed by 3-hydroxyacyl-CoA dehydrogenase / enoyl-CoA hydratase / 3-hydroxybutyryl-CoA epimerase / enoyl-CoA isomerase: fadB.
* (S)-3-Hydroxybutanoyl-CoA <=> Acetoacetyl-CoA. (S)-3-Hydroxybutanoyl-CoA + NAD+ <=> Acetoacetyl-CoA + NADH + H+ (R01975, EC 1.1.1.35). Catalysed by 3-hydroxyacyl-CoA dehydrogenase / enoyl-CoA hydratase / 3-hydroxybutyryl-CoA epimerase / enoyl-CoA isomerase: fadB.
* Acetoacetyl-CoA <=> Acetyl-CoA. 2 Acetyl-CoA <=> CoA + Acetoacetyl-CoA (R00238, EC 2.3.1.9). Catalysed by acetyl-CoA C-acetyltransferase: OSC50_05730.
* Pyruvate <=> Oxaloacetate. ATP + Pyruvate + HCO3- <=> ADP + Orthophosphate + Oxaloacetate (R00344, EC 6.4.1.1). Catalysed by pyruvate carboxylase subunit B: oadA (OSC50_24925).
* Succinate <=> Succinyl-CoA. ATP + Succinate + CoA <=> ADP + Orthophosphate + Succinyl-CoA (R00405, EC 6.2.1.5). Catalysed by succinyl-CoA synthetase alpha subunit: sucD (OSC50_15695); succinyl-CoA synthetase beta subunit: sucC (OSC50_15700).
* 2-Oxoglutarate <=> Isocitrate. Isocitrate + NADP+ <=> 2-Oxoglutarate + CO2 + NADPH + H+ (R00267, EC 1.1.1.42). Catalysed by isocitrate dehydrogenase: OSC50_09450.
* Isocitrate <=> cis-Aconitate. Isocitrate <=> cis-Aconitate + H2O (R01900, EC 4.2.1.3). Catalysed by aconitate hydratase 2 / 2-methylisocitrate dehydratase: acnB; aconitate hydratase A / 2-methylisocitrate dehydratase: acnA.
* cis-Aconitate <=> Citrate. Citrate <=> cis-Aconitate + H2O (R01325, EC 4.2.1.3). Catalysed by aconitate hydratase 2 / 2-methylisocitrate dehydratase: acnB; aconitate hydratase A / 2-methylisocitrate dehydratase: acnA.
* Oxaloacetate + Acetyl-CoA <=> Citrate. Citrate + CoA <=> Acetyl-CoA + H2O + Oxaloacetate (R00351, EC 2.3.3.1, 2.3.3.5). Catalysed by citrate synthase: gltA (OSC50_15740); 2-methylcitrate synthase: prpC.
* Isocitrate <=> Oxalosuccinate. Isocitrate + NADP+ <=> Oxalosuccinate + NADPH + H+ (R01899, EC 1.1.1.42). Catalysed by isocitrate dehydrogenase: OSC50_09450.
* Oxalosuccinate <=> 2-Oxoglutarate. Oxalosuccinate <=> 2-Oxoglutarate + CO2 (R00268, EC 1.1.1.42). Catalysed by isocitrate dehydrogenase: OSC50_09450.
* 2-Oxoglutarate <=> L-Glutamate. L-Glutamate + NADP+ + H2O <=> 2-Oxoglutarate + Ammonia + NADPH + H+ (R00248, EC 1.4.1.13, 1.4.1.4). Catalysed by glutamate dehydrogenase (NADP+): gdhA (OSC50_02745); glutamate synthase (NADPH) large chain: gltB (OSC50_22630).
* 5-Aminopentanoate <=> 5-Oxopentanoate. 5-Aminopentanoate + 2-Oxoglutarate <=> 5-Oxopentanoate + L-Glutamate (R02274, EC 2.6.1.48). Catalysed by 5-aminovalerate/4-aminobutyrate aminotransferase: gabT (OSC50_23715).
* 5-Oxopentanoate <=> Glutarate. 5-Oxopentanoate + NAD+ + H2O <=> Glutarate + NADH + H+ (R02401, EC 1.2.1.20). Catalysed by succinate-semialdehyde dehydrogenase / glutarate-semialdehyde dehydrogenase: gabD (OSC50_23720).
* Delta1-Piperideine-2-carboxylate <=> L-Pipecolate. L-Pipecolate + NADP+ <=> Delta1-Piperideine-2-carboxylate + NADPH + H+ (R02203, EC 1.5.1.21). Catalysed by delta1-piperideine-2-carboxylate reductase: OSC50_13410.
* 2-Phospho-D-glycerate <=> Phosphoenolpyruvate. 2-Phospho-D-glycerate <=> Phosphoenolpyruvate + H2O (R00658, EC 4.2.1.11). Catalysed by enolase 1/2/3: eno (OSC50_17960).
* 5-Carboxy-2-pentenoyl-CoA <=> (3S)-3-Hydroxyadipyl-CoA. 5-Carboxy-2-pentenoyl-CoA + H2O <=> (3S)-3-Hydroxyadipyl-CoA (R06942, EC 4.2.1.17). Catalysed by 3-hydroxyacyl-CoA dehydrogenase / enoyl-CoA hydratase / 3-hydroxybutyryl-CoA epimerase / enoyl-CoA isomerase: fadB.
* (3S)-3-Hydroxyadipyl-CoA <=> 3-Oxoadipyl-CoA. (3S)-3-Hydroxyadipyl-CoA + NAD+ <=> 3-Oxoadipyl-CoA + NADH + H+ (R06941, EC 1.1.1.35). Catalysed by 3-hydroxyacyl-CoA dehydrogenase / enoyl-CoA hydratase / 3-hydroxybutyryl-CoA epimerase / enoyl-CoA isomerase: fadB.
* 3-Oxoadipyl-CoA <=> Succinyl-CoA. Succinyl-CoA + Acetyl-CoA <=> CoA + 3-Oxoadipyl-CoA (R00829, EC 2.3.1.174). Catalysed by 3-oxoadipyl-CoA thiolase: pcaF (OSC50_17610).
* Acetyl phosphate <=> Acetyl-CoA. Acetyl-CoA + Orthophosphate <=> CoA + Acetyl phosphate (R00230, EC 2.3.1.8). Catalysed by phosphate acetyltransferase: pta (OSC50_20550).
* Acetate <=> Acetyl-CoA. ATP + Acetate + CoA <=> AMP + Diphosphate + Acetyl-CoA (R00235, EC 6.2.1.1). Catalysed by acetyl-CoA synthetase: acs (OSC50_05120).
* 10-Formyltetrahydrofolate <=> 5,10-Methenyltetrahydrofolate. 5,10-Methenyltetrahydrofolate + H2O <=> 10-Formyltetrahydrofolate + H+ (R01655, EC 3.5.4.9). Catalysed by methylenetetrahydrofolate dehydrogenase (NADP+) / methenyltetrahydrofolate cyclohydrolase: folD (OSC50_08870).
* 5,10-Methenyltetrahydrofolate <=> 5,10-Methylenetetrahydrofolate. 5,10-Methylenetetrahydrofolate + NADP+ <=> 5,10-Methenyltetrahydrofolate + NADPH (R01220, EC 1.5.1.5). Catalysed by methylenetetrahydrofolate dehydrogenase (NADP+) / methenyltetrahydrofolate cyclohydrolase: folD.
* 5,10-Methylenetetrahydrofolate <=> 5-Methyltetrahydrofolate. 5-Methyltetrahydrofolate + NAD+ <=> 5,10-Methylenetetrahydrofolate + NADH + H+ (R07168, EC 1.5.1.54). Catalysed by methylenetetrahydrofolate reductase (NADH): metF (OSC50_00670).
* D-Galactonate <=> 2-Dehydro-3-deoxy-D-galactonate. D-Galactonate <=> 2-Dehydro-3-deoxy-D-galactonate + H2O (R03033, EC 4.2.1.6). Catalysed by galactonate dehydratase: dgoD (OSC50_24455).
* 4-Phospho-L-aspartate <=> L-Aspartate 4-semialdehyde. L-Aspartate 4-semialdehyde + Orthophosphate + NADP+ <=> 4-Phospho-L-aspartate + NADPH + H+ (R02291, EC 1.2.1.11). Catalysed by aspartate-semialdehyde dehydrogenase: asd (OSC50_07960).
* 3-Oxopropanoate <=> Acetyl-CoA. 3-Oxopropanoate + CoA + NAD+ <=> Acetyl-CoA + CO2 + NADH + H+ (R00705, EC 1.2.1.18, 1.2.1.27). Catalysed by malonate-semialdehyde dehydrogenase (acetylating) / methylmalonate-semialdehyde dehydrogenase: OSC50_03210.
* 3-Oxopropanoate <=> Acetyl-CoA. 3-Oxopropanoate + CoA + NADP+ <=> Acetyl-CoA + CO2 + NADPH + H+ (R00706, EC 1.2.1.18). Catalysed by malonate-semialdehyde dehydrogenase (acetylating) / methylmalonate-semialdehyde dehydrogenase: OSC50_03210.
* 6-Phospho-D-gluconate <=> 2-Dehydro-3-deoxy-6-phospho-D-gluconate. 6-Phospho-D-gluconate <=> 2-Dehydro-3-deoxy-6-phospho-D-gluconate + H2O (R02036, EC 4.2.1.12). Catalysed by phosphogluconate dehydratase: edd (OSC50_04195).
* 3-(Methylthio)propanoyl-CoA <=> 3-(Methylthio)acryloyl-CoA. 3-(Methylthio)propanoyl-CoA + Acceptor <=> 3-(Methylthio)acryloyl-CoA + Reduced acceptor (R11130, EC 1.3.99.41). Catalysed by 3-(methylsulfanyl)propanoyl-CoA dehydrogenase: OSC50_01225, OSC50_01240.
* Nitrite <=> Ammonia. Ammonia + 3 NAD+ + 2 H2O <=> Nitrite + 3 NADH + 3 H+ (R00787, EC 1.7.1.15). Catalysed by nitrite reductase (NADH) large subunit: nirB (OSC50_10805); nitrite reductase (NADH) small subunit: nirD (OSC50_10810).
* Succinate <=> Succinyl-CoA. Succinyl-CoA + Acetate <=> Acetyl-CoA + Succinate (R10343, EC 2.8.3.18). Catalysed by succinyl-CoA:acetate CoA-transferase: OSC50_24070.
* Fumarate + Acetoacetate <=> 4-Fumarylacetoacetate. Acetoacetate + Fumarate <=> 4-Fumarylacetoacetate + H2O (R01364, EC 3.7.1.2). Catalysed by fumarylacetoacetase: fahA (OSC50_19205).
* (S)-Malate <=> Glyoxylate. (S)-Malate + CoA <=> Acetyl-CoA + H2O + Glyoxylate (R00472, EC 2.3.3.9). Catalysed by malate synthase: OSC50_01160.
* Pyruvate <=> Phosphoenolpyruvate. ATP + Pyruvate <=> ADP + Phosphoenolpyruvate (R00200, EC 2.7.1.40). Catalysed by pyruvate kinase: pyk (OSC50_04275), pyk (OSC50_15815).
* Pyruvate <=> Acetyl-CoA. Pyruvate + CoA + NAD+ <=> Acetyl-CoA + CO2 + NADH + H+ (R00209, EC 1.2.1.104). Catalysed by pyruvate dehydrogenase E1 component: aceE (OSC50_22410); dihydrolipoyl dehydrogenase: lpdA (OSC50_08610), lpdA (OSC50_15705); pyruvate dehydrogenase E2 component (dihydrolipoyllysine-residue acetyltransferase): aceF (OSC50_22415).
* Succinate semialdehyde <=> Succinate. Succinate semialdehyde + NAD+ + H2O <=> Succinate + NADH + H+ (R00713, EC 1.2.1.16). Catalysed by succinate-semialdehyde dehydrogenase / glutarate-semialdehyde dehydrogenase: gabD.
* Succinate semialdehyde <=> Succinate. Succinate semialdehyde + NADP+ + H2O <=> Succinate + NADPH + H+ (R00714, EC 1.2.1.16, 1.2.1.79). Catalysed by succinate-semialdehyde dehydrogenase / glutarate-semialdehyde dehydrogenase: gabD.
* 4-Methylcatechol <=> 3-Methyl-cis,cis-hexadienedioate. 4-Methylcatechol + Oxygen <=> 3-Methyl-cis,cis-hexadienedioate (R05299, EC 1.13.11.1). Catalysed by catechol 1,2-dioxygenase: catA.
* L-Glutamate <=> L-Glutamine. 2 L-Glutamate + NADP+ <=> L-Glutamine + 2-Oxoglutarate + NADPH + H+ (R00114, EC 1.4.1.13). Catalysed by glutamate synthase (NADPH) large chain: gltB.
* 2-Oxoglutarate <=> Succinyl-CoA. 2-Oxoglutarate + CoA + NAD+ <=> Succinyl-CoA + CO2 + NADH + H+ (R08549, EC 1.2.1.105). Catalysed by dihydrolipoyl dehydrogenase: lpdA; 2-oxoglutarate dehydrogenase E2 component (dihydrolipoamide succinyltransferase): odhB (OSC50_15710).
* 4-Aminobutanoate <=> Succinate semialdehyde. 4-Aminobutanoate + 2-Oxoglutarate <=> Succinate semialdehyde + L-Glutamate (R01648, EC 2.6.1.19). Catalysed by 5-aminovalerate/4-aminobutyrate aminotransferase: gabT.
* L-Glutamate <=> L-Glutamyl-tRNA(Glu). tRNA(Glu) + L-Glutamate + ATP <=> L-Glutamyl-tRNA(Glu) + Diphosphate + AMP (R05578, EC 6.1.1.17). Catalysed by glutamyl-tRNA synthetase: gltX (OSC50_07880).
* L-Glutamyl-tRNA(Glu) <=> (S)-4-Amino-5-oxopentanoate. L-Glutamyl-tRNA(Glu) + NADPH + H+ <=> (S)-4-Amino-5-oxopentanoate + tRNA(Glu) + NADP+ (R04109, EC 1.2.1.70). Catalysed by glutamyl-tRNA reductase: hemA (OSC50_20685).
* (S)-4-Amino-5-oxopentanoate <=> 5-Aminolevulinate. 5-Aminolevulinate <=> (S)-4-Amino-5-oxopentanoate (R02272, EC 5.4.3.8). Catalysed by glutamate-1-semialdehyde 2,1-aminomutase: hemL (OSC50_02415).
* 5-Aminolevulinate <=> Porphobilinogen. 2 5-Aminolevulinate <=> Porphobilinogen + 2 H2O (R00036, EC 4.2.1.24). Catalysed by porphobilinogen synthase: hemB (OSC50_14835), hemB (OSC50_25710).
* Porphobilinogen <=> Hydroxymethylbilane. 4 Porphobilinogen + H2O <=> Hydroxymethylbilane + 4 Ammonia (R00084, EC 2.5.1.61). Catalysed by hydroxymethylbilane synthase: hemC (OSC50_25605).
* Uroporphyrinogen III <=> Precorrin 2. 2 S-Adenosyl-L-methionine + Uroporphyrinogen III <=> 2 S-Adenosyl-L-homocysteine + Precorrin 2 (R03194, EC 2.1.1.107). Catalysed by uroporphyrin-III C-methyltransferase / precorrin-2 dehydrogenase / sirohydrochlorin ferrochelatase: cysG (OSC50_09520); uroporphyrin-III C-methyltransferase: cobA (OSC50_06005).
* Precorrin 2 <=> Sirohydrochlorin. Precorrin 2 + NAD+ <=> Sirohydrochlorin + NADH + H+ (R03947, EC 1.3.1.76). Catalysed by uroporphyrin-III C-methyltransferase / precorrin-2 dehydrogenase / sirohydrochlorin ferrochelatase: cysG.
* Isocitrate <=> Glyoxylate. Isocitrate <=> Succinate + Glyoxylate (R00479, EC 4.1.3.1). Catalysed by isocitrate/methylisocitrate lyase: aceA.
* 3-Phospho-D-glycerate <=> 3-Phosphonooxypyruvate. 3-Phospho-D-glycerate + NAD+ <=> 3-Phosphonooxypyruvate + NADH + H+ (R01513, EC 1.1.1.95). Catalysed by D-3-phosphoglycerate dehydrogenase / 2-oxoglutarate reductase: serA (OSC50_00085).
* Hydrogen sulfide + O-Acetyl-L-serine <=> Acetate + L-Cysteine. O-Acetyl-L-serine + Hydrogen sulfide <=> L-Cysteine + Acetate (R00897, EC 2.5.1.47). Catalysed by cysteine synthase: OSC50_05940, OSC50_17765.
* 2-Phospho-D-glycerate <=> 3-Phospho-D-glycerate (R01518, EC 5.4.2.12). Catalysed by 2,3-bisphosphoglycerate-independent phosphoglycerate mutase: gpmI (OSC50_23040).
* alpha-D-Glucose 6-phosphate <=> beta-D-Fructose 6-phosphate (R02740, EC 5.3.1.9). Catalysed by glucose-6-phosphate isomerase: pgi.
* Homogentisate <=> 4-Maleylacetoacetate. Homogentisate + Oxygen <=> 4-Maleylacetoacetate (R02519, EC 1.13.11.5). Catalysed by homogentisate 1,2-dioxygenase: hmgA (OSC50_19210).
* 4-Maleylacetoacetate <=> 4-Fumarylacetoacetate (R03181, EC 5.2.1.2). Catalysed by maleylacetoacetate isomerase: maiA (OSC50_19200).
* 4-Hydroxybenzoate <=> Phenol. 4-Hydroxybenzoate <=> Phenol + CO2 (R01238, EC 4.1.1.61). Catalysed by flavin prenyltransferase: ubiX (OSC50_02230).
* 3,4-Dihydroxybenzoate <=> 3-Carboxy-cis,cis-muconate. 3,4-Dihydroxybenzoate + Oxygen <=> 3-Carboxy-cis,cis-muconate (R01631, EC 1.13.11.3). Catalysed by protocatechuate 3,4-dioxygenase, alpha subunit: pcaG (OSC50_17600); protocatechuate 3,4-dioxygenase, beta subunit: pcaH (OSC50_17605).
* 4-Hydroxybenzoate <=> 3,4-Dihydroxybenzoate. 4-Hydroxybenzoate + Oxygen + NADPH + H+ <=> 3,4-Dihydroxybenzoate + NADP+ + H2O (R01298, EC 1.14.13.2). Catalysed by p-hydroxybenzoate 3-monooxygenase: pobA (OSC50_17030).
* 4-Hydroxybenzoate <=> 4-Hydroxybenzoyl-CoA. 4-Hydroxybenzoyl-CoA + H2O <=> 4-Hydroxybenzoate + CoA (R01301, EC 3.1.2.23). Catalysed by 4-hydroxybenzoyl-CoA thioesterase: ybgC (OSC50_04465).
* Formaldehyde <=> Formate. Formaldehyde + NAD+ + H2O <=> Formate + NADH + H+ (R00604, EC 1.2.1.46). Catalysed by glutathione-independent formaldehyde dehydrogenase: fdhA (OSC50_01075).
* S-Formylglutathione <=> Formate. S-Formylglutathione + H2O <=> Formate + Glutathione (R00527, EC 3.1.2.12). Catalysed by S-formylglutathione hydrolase: fghA (OSC50_17935).
* L-Aspartate 4-semialdehyde <=> (2S,4S)-4-Hydroxy-2,3,4,5-tetrahydrodipicolinate. L-Aspartate 4-semialdehyde + Pyruvate <=> (2S,4S)-4-Hydroxy-2,3,4,5-tetrahydrodipicolinate + H2O (R10147, EC 4.3.3.7). Catalysed by 4-hydroxy-tetrahydrodipicolinate synthase: dapA (OSC50_17220).
* 3-Hydroxypimeloyl-CoA <=> 3-Oxopimeloyl-CoA. 3-Hydroxypimeloyl-CoA + NAD+ <=> 3-Oxopimeloyl-CoA + NADH + H+ (R05305, EC 1.1.1.35). Catalysed by 3-hydroxyacyl-CoA dehydrogenase / enoyl-CoA hydratase / 3-hydroxybutyryl-CoA epimerase / enoyl-CoA isomerase: fadB.
* 5-Hydroxyisourate <=> 5-Hydroxy-2-oxo-4-ureido-2,5-dihydro-1H-imidazole-5-carboxylate. 5-Hydroxyisourate + H2O <=> 5-Hydroxy-2-oxo-4-ureido-2,5-dihydro-1H-imidazole-5-carboxylate (R06601, EC 3.5.2.17). Catalysed by 5-hydroxyisourate hydrolase: uraH (OSC50_07240), uraH (OSC50_23660).
* (S)-Allantoin <=> Allantoate. (S)-Allantoin + H2O <=> Allantoate (R02425, EC 3.5.2.5). Catalysed by allantoinase: puuE (OSC50_07235).
* Allantoate <=> (S)-Ureidoglycolate + Urea. Allantoate + H2O <=> (S)-Ureidoglycolate + Urea (R02422, EC 3.5.3.4). Catalysed by allantoicase: alc (OSC50_07225).
* Urea <=> HCO3- + Ammonia. Urea + 2 H2O <=> HCO3- + 2 Ammonia (R13420, EC 3.5.1.5). Catalysed by urease subunit alpha: ureC (OSC50_21855); urease subunit gamma: ureA (OSC50_21835).
* Ammonia <=> L-Glutamine. ATP + L-Glutamate + Ammonia <=> ADP + Orthophosphate + L-Glutamine (R00253, EC 6.3.1.2). Catalysed by glutamine synthetase: OSC50_14740, OSC50_17010.
* Acrylic acid <=> Propenoyl-CoA. Acetyl-CoA + Acrylic acid <=> Acetate + Propenoyl-CoA (R05509, EC 2.8.3.12). Catalysed by glutaconate CoA-transferase, subunit B: OSC50_17615.
* 3'-Phosphoadenylyl sulfate <=> Adenylyl sulfate. 3'-Phosphoadenylyl sulfate + H2O <=> Adenylyl sulfate + Orthophosphate (R00508, EC 3.1.3.7). Catalysed by 3'(2'), 5'-bisphosphate nucleotidase: cysQ (OSC50_23340).
* Thiosulfate <=> Sulfite. Thiosulfate + Cyanide ion <=> Sulfite + Thiocyanate (R01931, EC 2.8.1.1). Catalysed by thiosulfate sulfurtransferase: glpE (OSC50_01430).
* D-Glucose 1-phosphate <=> UDP-glucose. UTP + D-Glucose 1-phosphate <=> Diphosphate + UDP-glucose (R00289, EC 2.7.7.9). Catalysed by UTP--glucose-1-phosphate uridylyltransferase: galU (OSC50_11555).
* O-Phospho-L-serine <=> L-Serine. O-Phospho-L-serine + H2O <=> L-Serine + Orthophosphate (R00582, EC 3.1.3.3). Catalysed by phosphoserine phosphatase: serB (OSC50_22220); phosphoserine / homoserine phosphotransferase: thrH (OSC50_05865).
* D-Fructose 1-phosphate <=> Glycerone phosphate. D-Fructose 1-phosphate <=> Glycerone phosphate + D-Glyceraldehyde (R02568, EC 4.1.2.13). Catalysed by fructose-bisphosphate aldolase, class II: fba.
* alpha-D-Glucose <=> beta-D-Glucose (R01602, EC 5.1.3.3). Catalysed by aldose 1-epimerase: OSC50_14305.
* beta-D-Glucose <=> D-Glucono-1,5-lactone. beta-D-Glucose + NAD+ <=> D-Glucono-1,5-lactone + NADH + H+ (R01520, EC 1.1.1.47). Catalysed by glucose 1-dehydrogenase: OSC50_15060.
* beta-D-Glucose <=> D-Glucono-1,5-lactone. beta-D-Glucose + NADP+ <=> D-Glucono-1,5-lactone + NADPH + H+ (R01521, EC 1.1.1.47). Catalysed by glucose 1-dehydrogenase: OSC50_15060.
* D-Glucose 1-phosphate <=> alpha-D-Glucose 6-phosphate (R00959, EC 5.4.2.2). Catalysed by phosphoglucomutase: pgm (OSC50_12145).
* 2,4,6/3,5-Pentahydroxycyclohexanone <=> 3D-3,5/4-Trihydroxycyclohexane-1,2-dione. 2,4,6/3,5-Pentahydroxycyclohexanone <=> 3D-3,5/4-Trihydroxycyclohexane-1,2-dione + H2O (R02782, EC 4.2.1.44). Catalysed by inosose dehydratase: iolE (OSC50_13855).
* 2-Deoxy-5-keto-D-gluconic acid <=> 2-Deoxy-5-keto-D-gluconic acid 6-phosphate. 2-Deoxy-5-keto-D-gluconic acid + ATP <=> 2-Deoxy-5-keto-D-gluconic acid 6-phosphate + ADP (R05661, EC 2.7.1.92). Catalysed by 5-dehydro-2-deoxygluconokinase: iolC (OSC50_13860).
* Pyridoxamine <=> Pyridoxal. Pyridoxamine + H2O + Oxygen <=> Pyridoxal + Ammonia + Hydrogen peroxide (R01710, EC 1.4.3.5). Catalysed by pyridoxamine 5'-phosphate oxidase: pdxH (OSC50_17785).
* Pyridoxine <=> Pyridoxal. Pyridoxine + Oxygen <=> Pyridoxal + Hydrogen peroxide (R01711, EC 1.4.3.5). Catalysed by pyridoxamine 5'-phosphate oxidase: pdxH.
* L-Homoserine <=> O-Phospho-L-homoserine. ATP + L-Homoserine <=> ADP + O-Phospho-L-homoserine (R01771, EC 2.7.1.39). Catalysed by phosphoserine / homoserine phosphotransferase: thrH.
* O-Phospho-L-homoserine <=> L-Threonine. O-Phospho-L-homoserine + H2O <=> L-Threonine + Orthophosphate (R01466, EC 4.2.3.1). Catalysed by threonine synthase: thrC (OSC50_04010).
* N-Succinyl-LL-2,6-diaminoheptanedioate <=> LL-2,6-Diaminoheptanedioate. N-Succinyl-LL-2,6-diaminoheptanedioate + H2O <=> Succinate + LL-2,6-Diaminoheptanedioate (R02734, EC 3.5.1.18). Catalysed by succinyl-diaminopimelate desuccinylase: dapE (OSC50_18120).
* LL-2,6-Diaminoheptanedioate <=> meso-2,6-Diaminoheptanedioate (R02735, EC 5.1.1.7). Catalysed by diaminopimelate epimerase: OSC50_15020.
* meso-2,6-Diaminoheptanedioate <=> L-Lysine. meso-2,6-Diaminoheptanedioate <=> L-Lysine + CO2 (R00451, EC 4.1.1.20). Catalysed by diaminopimelate decarboxylase: lysA (OSC50_25550).
* 3-Hydroxy-3-(4-methylpent-3-en-1-yl)glutaryl-CoA <=> 7-Methyl-3-oxo-6-octenoyl-CoA. 3-Hydroxy-3-(4-methylpent-3-en-1-yl)glutaryl-CoA <=> 7-Methyl-3-oxo-6-octenoyl-CoA + Acetate (R08090, EC 4.1.3.4). Catalysed by hydroxymethylglutaryl-CoA lyase: OSC50_17420.
* (2E)-5-Methylhexa-2,4-dienoyl-CoA <=> 3-Hydroxy-5-methylhex-4-enoyl-CoA. (2E)-5-Methylhexa-2,4-dienoyl-CoA + H2O <=> 3-Hydroxy-5-methylhex-4-enoyl-CoA (R08093, EC 4.2.1.17). Catalysed by 3-hydroxyacyl-CoA dehydrogenase / enoyl-CoA hydratase / 3-hydroxybutyryl-CoA epimerase / enoyl-CoA isomerase: fadB.
* 3-Hydroxy-5-methylhex-4-enoyl-CoA <=> 5-Methyl-3-oxo-4-hexenoyl-CoA. 3-Hydroxy-5-methylhex-4-enoyl-CoA + NAD+ <=> 5-Methyl-3-oxo-4-hexenoyl-CoA + NADH + H+ (R08094, EC 1.1.1.35). Catalysed by 3-hydroxyacyl-CoA dehydrogenase / enoyl-CoA hydratase / 3-hydroxybutyryl-CoA epimerase / enoyl-CoA isomerase: fadB.
* O-Phospho-L-serine <=> 3-Phosphonooxypyruvate. O-Phospho-L-serine + 2-Oxoglutarate <=> 3-Phosphonooxypyruvate + L-Glutamate (R04173, EC 2.6.1.52). Catalysed by phosphoserine aminotransferase: serC (OSC50_16450).
* 2,3,4,5-Tetrahydrodipicolinate <=> (2S,4S)-4-Hydroxy-2,3,4,5-tetrahydrodipicolinate. 2,3,4,5-Tetrahydrodipicolinate + NAD+ + H2O <=> (2S,4S)-4-Hydroxy-2,3,4,5-tetrahydrodipicolinate + NADH + H+ (R04198, EC 1.17.1.8). Catalysed by 4-hydroxy-tetrahydrodipicolinate reductase: dapB (OSC50_02880).
* 2,3,4,5-Tetrahydrodipicolinate <=> (2S,4S)-4-Hydroxy-2,3,4,5-tetrahydrodipicolinate. 2,3,4,5-Tetrahydrodipicolinate + NADP+ + H2O <=> (2S,4S)-4-Hydroxy-2,3,4,5-tetrahydrodipicolinate + NADPH + H+ (R04199, EC 1.17.1.8). Catalysed by 4-hydroxy-tetrahydrodipicolinate reductase: dapB.
* 2,3,4,5-Tetrahydrodipicolinate <=> N-Succinyl-2-L-amino-6-oxoheptanedioate. Succinyl-CoA + 2,3,4,5-Tetrahydrodipicolinate + H2O <=> CoA + N-Succinyl-2-L-amino-6-oxoheptanedioate (R04365, EC 2.3.1.117). Catalysed by 2,3,4,5-tetrahydropyridine-2,6-dicarboxylate N-succinyltransferase: dapD (OSC50_18095).
* N-Succinyl-LL-2,6-diaminoheptanedioate <=> N-Succinyl-2-L-amino-6-oxoheptanedioate. N-Succinyl-LL-2,6-diaminoheptanedioate + 2-Oxoglutarate <=> N-Succinyl-2-L-amino-6-oxoheptanedioate + L-Glutamate (R04475, EC 2.6.1.17). Catalysed by acetylornithine/N-succinyldiaminopimelate aminotransferase: OSC50_16545; N-succinyldiaminopimelate aminotransferase: dapC (OSC50_18075).
* Ethanol <=> Acetaldehyde. Ethanol + 2 Ferricytochrome c <=> 2 Ferrocytochrome c + Acetaldehyde + 2 H+ (R05198, EC 1.1.2.8). Catalysed by alcohol dehydrogenase (cytochrome c): OSC50_08720.
* 2-Chloroethanol <=> Chloroacetaldehyde. 2-Chloroethanol + 2 Ferricytochrome c <=> Chloroacetaldehyde + 2 Ferrocytochrome c + 2 H+ (R05285, EC 1.1.2.8). Catalysed by alcohol dehydrogenase (cytochrome c): OSC50_08720.
* 4-Chlorocatechol <=> 3-Chloro-cis,cis-muconate. 4-Chlorocatechol + Oxygen <=> 3-Chloro-cis,cis-muconate (R04258, EC 1.13.11.1). Catalysed by catechol 1,2-dioxygenase: catA.
* N-Cyclohexylformamide <=> Cyclohexyl isocyanide. N-Cyclohexylformamide <=> Cyclohexyl isocyanide + H2O (R05771, EC 4.2.1.103). Catalysed by cyclohexyl-isocyanide hydratase: OSC50_15080.
* 3-Fluorocatechol <=> 2-Fluoro-cis,cis-muconate. 3-Fluorocatechol + Oxygen <=> 2-Fluoro-cis,cis-muconate (R08114, EC 1.13.11.1). Catalysed by catechol 1,2-dioxygenase: catA.
* 4-Fluorocatechol <=> 3-Fluoro-cis,cis-muconate. 4-Fluorocatechol + Oxygen <=> 3-Fluoro-cis,cis-muconate (R08115, EC 1.13.11.1). Catalysed by catechol 1,2-dioxygenase: catA.
* Tetrachlorocatechol <=> Tetrachloro-cis,cis-muconate. Tetrachlorocatechol + Oxygen <=> Tetrachloro-cis,cis-muconate (R09134, EC 1.13.11.1). Catalysed by catechol 1,2-dioxygenase: catA.
* Methanesulfonic acid <=> Sulfite. Methanesulfonic acid + Reduced FMN + Oxygen <=> FMN + Sulfite + H2O + Formaldehyde (R10206, EC 1.14.14.34, 1.14.14.5). Catalysed by FMN reductase: msuE (OSC50_15220), ssuE (OSC50_25970); alkanesulfonate monooxygenase: ssuD (OSC50_15225), ssuD (OSC50_25980).

[Other genes on the map]
* fdx (OSC50_03715): ferredoxin, 2Fe-2S [K04755]
* sfnG (OSC50_13280): dimethylsulfone monooxygenase [K17228; EC 1.14.14.35]

This pathway is Microbial metabolism in diverse environments - Pseudomonas quebecensis.
KEGG pathway pqe01120
Class: Pathway map

[Modules complete in this genome]
* Pentose phosphate pathway (Pentose phosphate cycle) (M00004)
* Pentose phosphate pathway, oxidative phase, glucose-6P => ribulose-5P (M00006)
* Pentose phosphate pathway, non-oxidative phase, fructose-6P => ribose-5P (M00007)
* Entner-Doudoroff pathway, glucose-6P => glyceraldehyde-3P + pyruvate (M00008)
* Assimilatory sulfate reduction, sulfate => H2S (M00176)
* Anthranilate degradation, anthranilate => catechol (M00637)
* Catechol ortho-cleavage, catechol => 3-oxoadipate (M00568)
* Lysine degradation, bacteria, L-lysine => glutarate => succinate/acetyl-CoA (M00957)
* Methylcitrate cycle (M00982)
